filtered-Reactions.tbl (DriesClose/Validation-PaRMMoSaHN): linustatin bioactivation
Organism: an organism or community that the file does not name
15 reactions and 9 genes.

reaction | equation | compartment | EC | gene rule | PMID
rxn00020_c0: cellobiose glucohydrolase | H2O + CELB -> 2 beta-D-Glucose | cytosol | 3.2.1.21 | EGBHEG_06150 or EGBHEG_06940 or EGBHEG_07695 or EGBHEG_07935 or EGBHEG_08315 or EGBHEG_08735 or EGBHEG_11200 or EGBHEG_12800 or EGBHEG_20945 | -
rxn00222_c0: cellobiose glucohydrolase | H2O + CELB -> 2 D-Glucose | cytosol | 3.2.1.21 | EGBHEG_06150 or EGBHEG_06940 or EGBHEG_07695 or EGBHEG_07935 or EGBHEG_08315 or EGBHEG_08735 or EGBHEG_11200 or EGBHEG_12800 or EGBHEG_20945 | -
rxn09978_c0: beta-glucosidase (methyl-alpha-D-glucoside) | H2O + alpha-Methyl-D-glucoside <-> D-Glucose + Methanol | cytosol | 3.2.1.21 | EGBHEG_06150 or EGBHEG_06940 or EGBHEG_07695 or EGBHEG_07935 or EGBHEG_08315 or EGBHEG_08735 or EGBHEG_11200 or EGBHEG_12800 or EGBHEG_20945 | -
rxn09979_c0: beta-glucosidase | H2O + beta-Methylglucoside <-> D-Glucose + Methanol | cytosol | 3.2.1.21 | EGBHEG_06150 or EGBHEG_06940 or EGBHEG_07695 or EGBHEG_07935 or EGBHEG_08315 or EGBHEG_08735 or EGBHEG_11200 or EGBHEG_12800 or EGBHEG_20945 | -
rxn03402_c0: beta-D-Glucosyl-2-coumarinate glucohydrolase | H2O + beta-D-Glucosyl-2-coumarinate -> D-Glucose + 2-Coumarinate | cytosol | 3.2.1.21 | EGBHEG_06150 or EGBHEG_06940 or EGBHEG_07695 or EGBHEG_07935 or EGBHEG_08315 or EGBHEG_08735 or EGBHEG_11200 or EGBHEG_12800 or EGBHEG_20945 | -
rxn06403_c0: D-Glucoside glucohydrolase | H2O + D-Glucoside -> D-Glucose + ROH | cytosol | 3.2.1.21 | EGBHEG_06150 or EGBHEG_06940 or EGBHEG_07695 or EGBHEG_07935 or EGBHEG_08315 or EGBHEG_08735 or EGBHEG_11200 or EGBHEG_12800 or EGBHEG_20945 | -
rxn06823_c0: Cyanoglycoside glucohydrolase | H2O + Cyanoglycoside -> D-Glucose + Cyanohydrin | cytosol | 3.2.1.21 | EGBHEG_06150 or EGBHEG_06940 or EGBHEG_07695 or EGBHEG_07935 or EGBHEG_08315 or EGBHEG_08735 or EGBHEG_11200 or EGBHEG_12800 or EGBHEG_20945 | -
rxn15007_c0: cellobiose glucohydrolase | H2O + beta-Cellobiose -> 2 beta-D-Glucose | cytosol | 3.2.1.21 | EGBHEG_06150 or EGBHEG_06940 or EGBHEG_07695 or EGBHEG_07935 or EGBHEG_08315 or EGBHEG_08735 or EGBHEG_11200 or EGBHEG_12800 or EGBHEG_20945 | -
rxn15033_c0: cellobiose glucohydrolase | H2O + alpha-Cellobiose -> 2 ALPHA-D-GLUCOSE | cytosol | 3.2.1.21 | EGBHEG_06150 or EGBHEG_06940 or EGBHEG_07695 or EGBHEG_07935 or EGBHEG_08315 or EGBHEG_08735 or EGBHEG_11200 or EGBHEG_12800 or EGBHEG_20945 | -
rxn15501_c0: Cyanoglycoside glucohydrolase | H2O + Cyanoglycoside -> beta-D-Glucose + Cyanohydrin | cytosol | 3.2.1.21 | EGBHEG_06150 or EGBHEG_06940 or EGBHEG_07695 or EGBHEG_07935 or EGBHEG_08315 or EGBHEG_08735 or EGBHEG_11200 or EGBHEG_12800 or EGBHEG_20945 | -
rxn15502_c0: Cyanoglycoside glucohydrolase | H2O + Cyanoglycoside -> Cyanohydrin + ALPHA-D-GLUCOSE | cytosol | 3.2.1.21 | EGBHEG_06150 or EGBHEG_06940 or EGBHEG_07695 or EGBHEG_07935 or EGBHEG_08315 or EGBHEG_08735 or EGBHEG_11200 or EGBHEG_12800 or EGBHEG_20945 | -
rxn15505_c0: beta-D-Glucosyl-2-coumarinate glucohydrolase | H2O + beta-D-Glucosyl-2-coumarinate -> beta-D-Glucose + 2-Coumarinate | cytosol | 3.2.1.21 | EGBHEG_06150 or EGBHEG_06940 or EGBHEG_07695 or EGBHEG_07935 or EGBHEG_08315 or EGBHEG_08735 or EGBHEG_11200 or EGBHEG_12800 or EGBHEG_20945 | -
rxn15506_c0: beta-D-Glucosyl-2-coumarinate glucohydrolase | H2O + beta-D-Glucosyl-2-coumarinate -> 2-Coumarinate + ALPHA-D-GLUCOSE | cytosol | 3.2.1.21 | EGBHEG_06150 or EGBHEG_06940 or EGBHEG_07695 or EGBHEG_07935 or EGBHEG_08315 or EGBHEG_08735 or EGBHEG_11200 or EGBHEG_12800 or EGBHEG_20945 | -
rxn15575_c0: 1,4-beta-D-Glucan glucohydrolase | H2O + Cellulose -> beta-D-Glucose | cytosol | 3.2.1.21 | EGBHEG_06150 or EGBHEG_06940 or EGBHEG_07695 or EGBHEG_07935 or EGBHEG_08315 or EGBHEG_08735 or EGBHEG_11200 or EGBHEG_12800 or EGBHEG_20945 | -
rxn90112_c0: Extracellular cellulose degradation | 499 H2O + Cellulose-e0 -> 500 D-Glucose | extracellular space | 3.2.1.21 | EGBHEG_06150 or EGBHEG_06940 or EGBHEG_07695 or EGBHEG_07935 or EGBHEG_08315 or EGBHEG_08735 or EGBHEG_11200 or EGBHEG_12800 or EGBHEG_20945 | -

Genes: EGBHEG_06150, EGBHEG_06940, EGBHEG_07695, EGBHEG_07935, EGBHEG_08315, EGBHEG_08735, EGBHEG_11200, EGBHEG_12800, EGBHEG_20945